One subsystem of YH_bin_27_pep (JianfengLiu1/Biohydrogen_GEMs_iMeta), a genome-scale metabolic model of an organism or community that the file does not name: 3 reactions and 2 genes.
The model file names no subsystems; reactions are grouped by the subsystem or pathway that their identifiers have in BiGG, VMH, KEGG or MetaCyc, so a group may be only a fragment of its pathway.

- H2O + 1D-myo-Inositol 1-phosphate → Myo-Inositol + Phosphate in the cytosol. Myo-inositol 1-phosphatase, no gene assigned.
- N-Acetyl-D-glucosamine 1-phosphate + UTP + H+ → Diphosphate + UDP-N-acetyl-D-glucosamine in the cytosol. UDP-N-acetylglucosamine diphosphorylase, encoded by YH_bin_27_GM000906.
- Phosphoenolpyruvate + UDP-N-acetyl-D-glucosamine → Phosphate + UDP-N-acetyl-3-O-(1-carboxyvinyl)-D-glucosamine in the cytosol. UDP-N-acetylglucosamine 1-carboxyvinyltransferase, encoded by YH_bin_27_GM001455.

Subsystem: Cell Wall/Membrane/Envelope Metabolism